# O-Antigen nucleotide sugar biosynthesis - Serratia sp. SCBI
KEGG pathway sers00541
Organism: Serratia sp. SCBI (Prokaryotes > Bacteria > Enterobacteria > Serratia)
Genes are placed on KEGG's reference pathway by orthology. The organism may not use every step.
Only part of this genome's gene assignments is listed here.
Class: Metabolism > Glycan biosynthesis and metabolism

## ADP-LDmanHep biosynthesis, sedoheptulose-7P => ADP-LDmanHep (module M00064, complete in this genome)
(1) Sedoheptulose 7-phosphate <=> D-glycero-beta-D-manno-Heptose 7-phosphate (R05645, EC 5.3.1.28). Catalysed by D-sedoheptulose 7-phosphate isomerase: gmhA (SERRSCBI_04175).
(2) D-glycero-beta-D-manno-Heptose 7-phosphate => D-glycero-beta-D-manno-Heptose 1,7-bisphosphate. ATP + D-glycero-beta-D-manno-Heptose 7-phosphate <=> ADP + D-glycero-beta-D-manno-Heptose 1,7-bisphosphate (R05646, EC 2.7.1.167). Catalysed by D-beta-D-heptose 7-phosphate kinase / D-beta-D-heptose 1-phosphate adenosyltransferase: SERRSCBI_20480.
(3) D-glycero-beta-D-manno-Heptose 1,7-bisphosphate => D-glycero-beta-D-manno-Heptose 1-phosphate. D-glycero-beta-D-manno-Heptose 1,7-bisphosphate + H2O <=> D-glycero-beta-D-manno-Heptose 1-phosphate + Orthophosphate (R05647, EC 3.1.3.82). Catalysed by D-glycero-D-manno-heptose 1,7-bisphosphate phosphatase: SERRSCBI_18745.
(4) D-glycero-beta-D-manno-Heptose 1-phosphate => ADP-D-glycero-beta-D-manno-heptose. ATP + D-glycero-beta-D-manno-Heptose 1-phosphate <=> Diphosphate + ADP-D-glycero-beta-D-manno-heptose (R05644, EC 2.7.7.70). Catalysed by D-beta-D-heptose 7-phosphate kinase / D-beta-D-heptose 1-phosphate adenosyltransferase: SERRSCBI_20480.
(5) ADP-D-glycero-beta-D-manno-heptose <=> ADP-L-glycero-beta-D-manno-heptose (R05176, EC 5.1.3.20). Catalysed by ADP-L-glycero-D-manno-heptose 6-epimerase: rfaD (SERRSCBI_23050).

## Und-P-alpha-L-Ara4N biosynthesis, UDP-Glc => UDP-L-Ara4FN => Und-P-alpha-L-Ara4N (module M00761, complete in this genome)
(1) UDP-glucose => UDP-glucuronate. UDP-glucose + H2O + 2 NAD+ <=> UDP-glucuronate + 2 NADH + 2 H+ (R00286, EC 1.1.1.22). Catalysed by UDPglucose 6-dehydrogenase: SERRSCBI_12775.
(2) UDP-glucuronate => UDP-L-Ara4O. UDP-glucuronate + NAD+ <=> UDP-L-Ara4O + CO2 + NADH + H+ (R07658, EC 1.1.1.305). Catalysed by UDP-4-amino-4-deoxy-L-arabinose formyltransferase / UDP-glucuronic acid dehydrogenase (UDP-4-keto-hexauronic acid decarboxylating): SERRSCBI_10245.
(3) UDP-L-Ara4O => UDP-L-Ara4N. UDP-L-Ara4O + L-Glutamate <=> UDP-L-Ara4N + 2-Oxoglutarate (R07659, EC 2.6.1.87). Catalysed by UDP-4-amino-4-deoxy-L-arabinose-oxoglutarate aminotransferase: SERRSCBI_10235.
(4) UDP-L-Ara4N => UDP-L-Ara4FN. 10-Formyltetrahydrofolate + UDP-L-Ara4N <=> Tetrahydrofolate + UDP-L-Ara4FN (R07660, EC 2.1.2.13). Catalysed by UDP-4-amino-4-deoxy-L-arabinose formyltransferase / UDP-glucuronic acid dehydrogenase (UDP-4-keto-hexauronic acid decarboxylating): SERRSCBI_10245.
(5) UDP-L-Ara4FN => Undecaprenyl phosphate alpha-L-Ara4FN. UDP-L-Ara4FN + di-trans,poly-cis-Undecaprenyl phosphate <=> Undecaprenyl phosphate alpha-L-Ara4FN + UDP (R07661, EC 2.4.2.53). Catalysed by undecaprenyl-phosphate 4-deoxy-4-formamido-L-arabinose transferase: SERRSCBI_10240.
(6) Undecaprenyl phosphate alpha-L-Ara4FN => Undecaprenyl phosphate alpha-L-Ara4N. Reaction R07662.

## CMP-KDO biosynthesis, ribulose-5P => CMP-KDO (module M00063, complete in this genome)
(1) D-Ribulose 5-phosphate <=> D-Arabinose 5-phosphate. D-Arabinose 5-phosphate <=> D-Ribulose 5-phosphate (R01530, EC 5.3.1.13). Catalysed by arabinose-5-phosphate isomerase: SERRSCBI_20855.
(2) D-Arabinose 5-phosphate => 3-Deoxy-D-manno-octulosonate 8-phosphate. 3-Deoxy-D-manno-octulosonate 8-phosphate + Orthophosphate <=> Phosphoenolpyruvate + D-Arabinose 5-phosphate + H2O (R03254, EC 2.5.1.55). Catalysed by 2-dehydro-3-deoxyphosphooctonate aldolase (KDO 8-P synthase): SERRSCBI_09450.
(3) 3-Deoxy-D-manno-octulosonate 8-phosphate => 3-Deoxy-D-manno-octulosonate. 3-Deoxy-D-manno-octulosonate 8-phosphate + H2O <=> 3-Deoxy-D-manno-octulosonate + Orthophosphate (R03350, EC 3.1.3.45). Catalysed by 3-deoxy-D-manno-octulosonate 8-phosphate phosphatase (KDO 8-P phosphatase): SERRSCBI_20860.
(4) 3-Deoxy-D-manno-octulosonate => CMP-3-deoxy-D-manno-octulosonate. CTP + 3-Deoxy-D-manno-octulosonate <=> Diphosphate + CMP-3-deoxy-D-manno-octulosonate (R03351, EC 2.7.7.38). Catalysed by 3-deoxy-manno-octulosonate cytidylyltransferase (CMP-KDO synthetase): SERRSCBI_08190.

## dTDP-D-Fuc4NAc biosynthesis, Glc-1P => dTDP-D-Fuc4NAc (module M01025, complete in this genome)
(1) D-Glucose 1-phosphate => dTDP-glucose. dTTP + D-Glucose 1-phosphate <=> Diphosphate + dTDP-glucose (R02328, EC 2.7.7.24). Catalysed by glucose-1-phosphate thymidylyltransferase: SERRSCBI_00730, SERRSCBI_02445.
(2) dTDP-glucose => dTDP-4-oxo-6-deoxy-D-glucose. dTDP-glucose <=> dTDP-4-oxo-6-deoxy-D-glucose + H2O (R06513, EC 4.2.1.46). Catalysed by dTDP-glucose 4,6-dehydratase: SERRSCBI_00725, SERRSCBI_02440.
(3) dTDP-4-oxo-6-deoxy-D-glucose => dTDP-4-amino-4,6-dideoxy-D-galactose. dTDP-4-amino-4,6-dideoxy-D-galactose + 2-Oxoglutarate <=> dTDP-4-oxo-6-deoxy-D-glucose + L-Glutamate (R04438, EC 2.6.1.59). Catalysed by dTDP-4-amino-4,6-dideoxygalactose transaminase: SERRSCBI_00740, SERRSCBI_02455.
(4) dTDP-4-amino-4,6-dideoxy-D-galactose => dTDP-4-acetamido-4,6-dideoxy-alpha-D-galactose. Acetyl-CoA + dTDP-4-amino-4,6-dideoxy-D-galactose <=> CoA + dTDP-4-acetamido-4,6-dideoxy-alpha-D-galactose (R10142, EC 2.3.1.210). Catalysed by dTDP-4-amino-4,6-dideoxy-D-galactose acyltransferase: SERRSCBI_00735.

## UDP-ManNAcA biosynthesis, UDP-GlcNAc => UDP-ManNAcA (module M01014, complete in this genome)
(1) UDP-N-acetyl-alpha-D-glucosamine <=> UDP-N-acetyl-D-mannosamine (R00420, EC 5.1.3.14). Catalysed by UDP-N-acetylglucosamine 2-epimerase (non-hydrolysing): SERRSCBI_00715.
(2) UDP-N-acetyl-D-mannosamine => UDP-N-acetyl-D-mannosaminouronate. UDP-N-acetyl-D-mannosamine + 2 NAD+ + H2O <=> UDP-N-acetyl-D-mannosaminouronate + 2 NADH + 2 H+ (R03317, EC 1.1.1.336). Catalysed by UDP-N-acetyl-D-mannosaminuronic acid dehydrogenase: wecC (SERRSCBI_00720).

## GDP-DDmanHep biosynthesis, sedoheptulose-7P => GDP-DDmanHep (module M01028, partly present)
(1) Sedoheptulose 7-phosphate <=> D-glycero-alpha-D-manno-Heptose 7-phosphate (R09769, EC 5.3.1.28). Catalysed by D-sedoheptulose 7-phosphate isomerase: gmhA.
(2) D-glycero-alpha-D-manno-Heptose 7-phosphate => D-glycero-alpha-D-manno-Heptose 1,7-bisphosphate. Reaction R09770.
(3) D-glycero-alpha-D-manno-Heptose 1,7-bisphosphate => D-glycero-alpha-D-manno-Heptose 1-phosphate. D-glycero-alpha-D-manno-Heptose 1,7-bisphosphate + H2O <=> D-glycero-alpha-D-manno-Heptose 1-phosphate + Orthophosphate (R09771, EC 3.1.3.83). Catalysed by D-glycero-D-manno-heptose 1,7-bisphosphate phosphatase: SERRSCBI_18745.
(4) D-glycero-alpha-D-manno-Heptose 1-phosphate => GDP-D-glycero-alpha-D-manno-heptose. Reaction R09772.

## Further reactions
  D-Mannose 1-phosphate <=> GDP-mannose. GTP + D-Mannose 1-phosphate <=> Diphosphate + GDP-mannose (R00885, EC 2.7.7.13). Catalysed by mannose-1-phosphate guanylyltransferase: SERRSCBI_07450.
  D-Glucose 1-phosphate <=> UDP-glucose. UTP + D-Glucose 1-phosphate <=> Diphosphate + UDP-glucose (R00289, EC 2.7.7.9). Catalysed by UTP--glucose-1-phosphate uridylyltransferase: SERRSCBI_07405, SERRSCBI_07410, SERRSCBI_07500, SERRSCBI_12780.
  N-Acetyl-alpha-D-glucosamine 1-phosphate => UDP-N-acetyl-alpha-D-glucosamine. UTP + N-Acetyl-alpha-D-glucosamine 1-phosphate <=> Diphosphate + UDP-N-acetyl-alpha-D-glucosamine (R00416, EC 2.7.7.23). Catalysed by bifunctional UDP-N-acetylglucosamine pyrophosphorylase / glucosamine-1-phosphate N-acetyltransferase: glmU (SERRSCBI_00050).

## Modules complete in this genome
  CMP-KDO biosynthesis, ribulose-5P => CMP-KDO (M00063)
  ADP-LDmanHep biosynthesis, sedoheptulose-7P => ADP-LDmanHep (M00064)
  Und-P-alpha-L-Ara4N biosynthesis, UDP-Glc => UDP-L-Ara4FN => Und-P-alpha-L-Ara4N (M00761)
  UDP-ManNAcA biosynthesis, UDP-GlcNAc => UDP-ManNAcA (M01014)
  dTDP-D-Fuc4NAc biosynthesis, Glc-1P => dTDP-D-Fuc4NAc (M01025)
